One subsystem of GCA_000828055.2 (dienerlab/2026_strain_course), a genome-scale metabolic model of an organism or community that the file does not name: 23 reactions and 16 genes.

1. ATP:acetate phosphotransferase, EC 2.7.2.15, 2.7.2.1
   ATP + Acetate <=> ADP + Acetylphosphate  (cytosol)
   Genes: CP010523_2_1317 or CP010523_2_1318 or CP010523_2_1424 or CP010523_2_1820 or CP010523_2_1908 or CP010523_2_889

2. acetyl-CoA:phosphate acetyltransferase, EC 2.3.1.8
   Phosphate + Acetyl-CoA <=> CoA + Acetylphosphate  (cytosol)
   Genes: CP010523_2_1320 or CP010523_2_1423 or CP010523_2_899

3. Succinyl-CoA:acetyl-CoA C-acyltransferase, EC 2.3.1.16, 2.3.1.9
   CoA + 3-Oxoadipyl-CoA => Acetyl-CoA + Succinyl-CoA  (cytosol)
   Genes: CP010523_2_1381 or CP010523_2_2150 or CP010523_2_2710 or CP010523_2_2763 or CP010523_2_2782 or CP010523_2_4885 or CP010523_2_843

4. Acetyl-CoA:acetyl-CoA C-acetyltransferase, EC 2.3.1.16, 2.3.1.9
   2 Acetyl-CoA <=> CoA + Acetoacetyl-CoA  (cytosol)
   Genes: CP010523_2_1381 or CP010523_2_2150 or CP010523_2_2710 or CP010523_2_2763 or CP010523_2_2782 or CP010523_2_4885 or CP010523_2_843

5. acetyl-CoA:propanoyl-CoA 2-C-acetyltransferase, EC 2.3.1.16, 2.3.1.9
   Acetyl-CoA + Propionyl-CoA <=> CoA + 2-Methylacetoacetyl-CoA  (cytosol)
   Genes: CP010523_2_1381 or CP010523_2_2150 or CP010523_2_2710 or CP010523_2_2763 or CP010523_2_2782 or CP010523_2_4885 or CP010523_2_843

6. butanoyl-CoA:acetyl-CoA C-butanoyltransferase, EC 2.3.1.16, 2.3.1.9
   Acetyl-CoA + Butyryl-CoA <=> CoA + 3-Oxohexanoyl-CoA  (cytosol)
   Genes: CP010523_2_1381 or CP010523_2_2150 or CP010523_2_2710 or CP010523_2_2763 or CP010523_2_2782 or CP010523_2_4885 or CP010523_2_843

7. Octanoyl-CoA:acetyl-CoA C-acyltransferase, EC 2.3.1.16, 2.3.1.9
   Acetyl-CoA + Octanoyl-CoA <=> CoA + 3-Oxodecanoyl-CoA  (cytosol)
   Genes: CP010523_2_1381 or CP010523_2_2150 or CP010523_2_2710 or CP010523_2_2763 or CP010523_2_2782 or CP010523_2_4885 or CP010523_2_843

8. myristoyl-CoA:acetylCoA C-myristoyltransferase, EC 2.3.1.16, 2.3.1.9
   Acetyl-CoA + Myristoyl-CoA <=> CoA + 3-Oxopalmitoyl-CoA  (cytosol)
   Genes: CP010523_2_1381 or CP010523_2_2150 or CP010523_2_2710 or CP010523_2_2763 or CP010523_2_2782 or CP010523_2_4885 or CP010523_2_843

9. Decanoyl-CoA:acetyl-CoA C-acyltransferase, EC 2.3.1.16, 2.3.1.9
   Acetyl-CoA + Decanoyl-CoA <=> CoA + 3-Oxododecanoyl-CoA  (cytosol)
   Genes: CP010523_2_1381 or CP010523_2_2150 or CP010523_2_2710 or CP010523_2_2763 or CP010523_2_2782 or CP010523_2_4885 or CP010523_2_843

10. Hexanoyl-CoA:acetyl-CoA C-acyltransferase, EC 2.3.1.16, 2.3.1.9
   Acetyl-CoA + Hexanoyl-CoA <=> CoA + 3-Oxooctanoyl-CoA  (cytosol)
   Genes: CP010523_2_1381 or CP010523_2_2150 or CP010523_2_2710 or CP010523_2_2763 or CP010523_2_2782 or CP010523_2_4885 or CP010523_2_843

11. rxn03796, EC 2.3.1.16, 2.3.1.9
   CoA + Benzoyl acetyl-CoA <=> H+ + Acetyl-CoA + Benzoyl-CoA  (cytosol)
   Genes: CP010523_2_1381 or CP010523_2_2150 or CP010523_2_2710 or CP010523_2_2763 or CP010523_2_2782 or CP010523_2_4885 or CP010523_2_843

12. Acyl-CoA:acetyl-CoA C-acyltransferase, EC 2.3.1.16, 2.3.1.9
   Acetyl-CoA + Acyl-CoA <=> CoA + 3-Oxoacyl-CoA  (cytosol)
   Genes: CP010523_2_1381 or CP010523_2_2150 or CP010523_2_2710 or CP010523_2_2763 or CP010523_2_2782 or CP010523_2_4885 or CP010523_2_843

13. Lauroyl-CoA:acetyl-CoA C-acyltransferase, EC 2.3.1.16, 2.3.1.9
   Acetyl-CoA + Lauroyl-CoA <=> CoA + 3-Oxotetradecanoyl-CoA  (cytosol)
   Genes: CP010523_2_1381 or CP010523_2_2150 or CP010523_2_2710 or CP010523_2_2763 or CP010523_2_2782 or CP010523_2_4885 or CP010523_2_843

14. rxn07681, EC 2.3.1.16, 2.3.1.9
   Acetyl-CoA + OPC6-CoA <=> CoA + 3-Oxo-OPC8-CoA  (cytosol)
   Genes: CP010523_2_1381 or CP010523_2_2150 or CP010523_2_2710 or CP010523_2_2763 or CP010523_2_2782 or CP010523_2_4885 or CP010523_2_843

15. rxn07685, EC 2.3.1.16, 2.3.1.9
   Acetyl-CoA + OPC4-CoA <=> CoA + 3-Oxo-OPC6-CoA  (cytosol)
   Genes: CP010523_2_1381 or CP010523_2_2150 or CP010523_2_2710 or CP010523_2_2763 or CP010523_2_2782 or CP010523_2_4885 or CP010523_2_843

16. rxn07689, EC 2.3.1.16, 2.3.1.9
   Acetyl-CoA + (+)-7-Isojasmonic acid CoA <=> CoA + 3-Oxo-OPC4-CoA  (cytosol)
   Genes: CP010523_2_1381 or CP010523_2_2150 or CP010523_2_2710 or CP010523_2_2763 or CP010523_2_2782 or CP010523_2_4885 or CP010523_2_843

17. rxn07727, EC 2.3.1.16, 2.3.1.9
   Acetyl-CoA + (4Z,7Z,10Z,13Z,16Z,19Z)-Docosahexaenoyl-CoA <=> CoA + (6Z,9Z,12Z,15Z,18Z,21Z)-3-Oxotetracosahexa-6,9,12,15,18,21-enoyl-CoA  (cytosol)
   Genes: CP010523_2_1381 or CP010523_2_2150 or CP010523_2_2710 or CP010523_2_2763 or CP010523_2_2782 or CP010523_2_4885 or CP010523_2_843

18. rxn07743, EC 2.3.1.16, 2.3.1.9
   Acetyl-CoA + (4Z,7Z,10Z,13Z,16Z)-Docosapentaenoyl-CoA <=> CoA + (6Z,9Z,12Z,15Z,18Z)-3-Oxotetracosapenta-6,9,12,15,18-enoyl-CoA  (cytosol)
   Genes: CP010523_2_1381 or CP010523_2_2150 or CP010523_2_2710 or CP010523_2_2763 or CP010523_2_2782 or CP010523_2_4885 or CP010523_2_843

19. 7-methyl-3-oxo-6-octenoyl-CoA:acetyl-CoA C-acyltransferase, EC 2.3.1.16, 2.3.1.9
   CoA + 7-Methyl-3-oxo-6-octenoyl-CoA <=> Acetyl-CoA + 5-Methylhex-4-enoyl-CoA  (cytosol)
   Genes: CP010523_2_1381 or CP010523_2_2150 or CP010523_2_2710 or CP010523_2_2763 or CP010523_2_2782 or CP010523_2_4885 or CP010523_2_843

20. 3-methylcrotonyl-CoA:acetyl-CoA C-acyltransferase, EC 2.3.1.16, 2.3.1.9
   CoA + 5-Methyl-3-oxo-4-hexenoyl-CoA <=> H+ + Acetyl-CoA + Dimethylacryloyl-CoA  (cytosol)
   Genes: CP010523_2_1381 or CP010523_2_2150 or CP010523_2_2710 or CP010523_2_2763 or CP010523_2_2782 or CP010523_2_4885 or CP010523_2_843

21. ATP:propanoate phosphotransferase, EC 2.7.2.15, 2.7.2.1
   ATP + Propionate <=> ADP + Propionyl phosphate  (cytosol)
   Genes: CP010523_2_1317 or CP010523_2_1318 or CP010523_2_1424 or CP010523_2_1820 or CP010523_2_1908 or CP010523_2_889

22. acetyl-CoA C-acyltransferase, putative / 3-ketoacyl-CoA thiolase, putative, EC 2.3.1.16, 2.3.1.9
   CoA + 3alpha,7alpha-Dihydroxy-5beta-24-oxocholestanoyl-CoA => Propionyl-CoA + Chenodeoxyglycocholoyl-CoA  (cytosol)
   Genes: CP010523_2_1381 or CP010523_2_2150 or CP010523_2_2710 or CP010523_2_2763 or CP010523_2_2782 or CP010523_2_4885 or CP010523_2_843

23. 3-ketoacyl-CoA thiolase, EC 2.3.1.16, 2.3.1.9
   CoA + 3-Oxostearoyl-CoA => H+ + Acetyl-CoA + Palmitoyl-CoA  (cytosol)
   Genes: CP010523_2_1381 or CP010523_2_2150 or CP010523_2_2710 or CP010523_2_2763 or CP010523_2_2782 or CP010523_2_4885 or CP010523_2_843

Subsystem: L-lysine fermentation to acetate and butanoate